Organism: Yersinia bercovieri ATCC 43970
Category: Metabolite Pathway / Metabolic
Propagated by homology from SMP0000905

Description
The synthesis of amino sugars and nucleotide sugars starts with the phosphorylation of N-Acetylmuramic acid (MurNac) through its transport from the periplasmic space to the cytoplasm. Once in the cytoplasm, MurNac and water undergo a reversible reaction through a N-acetylmuramic acid 6-phosphate etherase, producing a D-lactic acid and N-Acetyl-D-Glucosamine 6-phosphate. This latter compound can also be introduced into the cytoplasm through a phosphorylating PTS permase in the inner membrane that allows for the transport of N-Acetyl-D-glucosamine from the periplasmic space. N-Acetyl-D-Glucosamine 6-phosphate can also be obtained from chitin dependent reactions. Chitin is hydrated through a bifunctional chitinase to produce chitobiose. This in turn gets hydrated by a beta-hexosaminidase to produce N-acetyl-D-glucosamine. The latter undergoes an atp dependent phosphorylation leading to the production of N-Acetyl-D-Glucosamine 6-phosphate. N-Acetyl-D-Glucosamine 6-phosphate is then be deacetylated in order to produce Glucosamine 6-phosphate through a N-acetylglucosamine-6-phosphate deacetylase. This compound can either be isomerized or deaminated into Beta-D-fructofuranose 6-phosphate through a glucosamine-fructose-6-phosphate aminotransferase and a glucosamine-6-phosphate deaminase respectively. Glucosamine 6-phosphate undergoes a reversible reaction to glucosamine 1 phosphate through a phosphoglucosamine mutase. This compound is then acetylated through a bifunctional protein glmU to produce a N-Acetyl glucosamine 1-phosphate. N-Acetyl glucosamine 1-phosphate enters the nucleotide sugar synthesis by reacting with UTP and hydrogen ion through a bifunctional protein glmU releasing pyrophosphate and a Uridine diphosphate-N-acetylglucosamine.This compound can either be isomerized into a UDP-N-acetyl-D-mannosamine or undergo a reaction with phosphoenolpyruvic acid through UDP-N-acetylglucosamine 1-carboxyvinyltransferase releasing a phosphate and a UDP-N-Acetyl-alpha-D-glucosamine-enolpyruvate. UDP-N-acetyl-D-mannosamine undergoes a NAD dependent dehydrogenation through a UDP-N-acetyl-D-mannosamine dehydrogenase, releasing NADH, a hydrogen ion and a UDP-N-Acetyl-alpha-D-mannosaminuronate, This compound is then used in the production of enterobacterial common antigens. UDP-N-Acetyl-alpha-D-glucosamine-enolpyruvate is reduced through a NADPH dependent UDP-N-acetylenolpyruvoylglucosamine reductase, releasing a NADP and a UDP-N-acetyl-alpha-D-muramate. The latter is also involved in the D-glutamine and D-glutamate metabolism.

Pathway: Amino Sugar and Nucleotide Sugar Metabolism I (SMP0439677)